ROS detoxification in Pseudomonas putida S16
Subsystem of AGORA2 Pseudomonas putida S16, a genome-scale metabolic model of Pseudomonas putida S16, version 2.01. It holds 3 reactions and 10 genes.
Reactions are grouped by the subsystem they have in other AGORA2 strains.

reaction | equation | compartment | EC | gene rule | PMID
SPODM: Superoxide Dismutase | 2 H+ + 2 superoxide -> Hydrogen peroxide + O2 | cytoplasm | 1.15.1.1 | PPS_RS04990 or PPS_RS22300 | -
THIORDXi: hydrogen peroxide reductase (thioredoxin) | Hydrogen peroxide + Reduced thioredoxin -> 2 H2O + Oxidized thioredoxin | cytoplasm | 1.11.1.7 | PPS_RS07195 or PPS_RS26130 or PPS_RS25355 or PPS_RS18810 | -
r0010: Hydrogen-Peroxide:Hydrogen-Peroxide Oxidoreductase Ec:1.11.1.6 | 2 Hydrogen peroxide -> 2 H2O + O2 | cytoplasm | 1.11.1.6 | PPS_RS16345 or PPS_RS00380 or PPS_RS02455 or PPS_RS13230 | -

Genes: PPS_RS04990, PPS_RS22300, PPS_RS07195, PPS_RS26130, PPS_RS25355, PPS_RS18810, PPS_RS16345, PPS_RS00380, PPS_RS02455, PPS_RS13230